Path2Models BMID000000141410: genome-scale metabolic model of Streptococcus mitis (strain B6)
Generated automatically from KEGG and MetaCyc with the SuBliMinaL Toolbox for the Path2Models project (PMID 24180668). The file also holds 1206 placeholder transport steps without genes, one for each metabolite, which are not listed.

The model has 1157 reactions, 2352 metabolites and 787 genes. Metabolites by compartment: intracellular 1160, extracellular 1159, biomass 33.
The model assigns no subsystems; reactions are grouped by the KEGG pathway of their KEGG reaction, so a group may be only a fragment of its pathway. Arrows are two-way because the pipeline did not curate directions.

Subsystems (reactions, genes):
- Reactions with no subsystem: 411, 195
- Purine metabolism: 79, 88
- Pyrimidine metabolism: 72, 75
- Fatty acid biosynthesis: 47, 12
- Glycolysis / Gluconeogenesis: 38, 40
- Cysteine and methionine metabolism: 38, 36
- Amino sugar and nucleotide sugar metabolism: 33, 53
- Pyruvate metabolism: 28, 27
- One carbon pool by folate: 27, 19
- Folate biosynthesis: 26, 17
- Aminoacyl-tRNA biosynthesis: 26, 49
- Valine, leucine and isoleucine biosynthesis: 24, 22
- Phenylalanine, tyrosine and tryptophan biosynthesis: 24, 39
- Galactose metabolism: 23, 35
- Methane metabolism: 22, 29
- Pentose phosphate pathway: 22, 29
- Alanine, aspartate and glutamate metabolism: 22, 30
- Glycine, serine and threonine metabolism: 20, 36
- Carbon fixation in photosynthetic organisms: 19, 21
- Starch and sucrose metabolism: 19, 20
- Pantothenate and CoA biosynthesis: 18, 21
- Nicotinate and nicotinamide metabolism: 18, 10
- Arginine and proline metabolism: 17, 15
- Peptidoglycan biosynthesis: 17, 25
- Glycerophospholipid metabolism: 17, 20
- Fructose and mannose metabolism: 16, 23
- Lysine biosynthesis: 16, 20
- Porphyrin and chlorophyll metabolism: 14, 8
- Glyoxylate and dicarboxylate metabolism: 13, 8
- Carbon fixation pathways in prokaryotes: 13, 19
- Terpenoid backbone biosynthesis: 12, 15
- Butanoate metabolism: 11, 12
- Riboflavin metabolism: 10, 2
- Glycerolipid metabolism: 9, 15
- Selenocompound metabolism: 9, 8
- Citrate cycle (TCA cycle): 9, 4
- Vitamin B6 metabolism: 9, 6
- Valine, leucine and isoleucine degradation: 8, 4
- Biotin metabolism: 8, 5
- Pentose and glucuronate interconversions: 7, 10
- Glutathione metabolism: 7, 10
- D-Glutamine and D-glutamate metabolism: 6, 8
- Nitrogen metabolism: 6, 5
- Phenylalanine metabolism: 6, 6
- Thiamine metabolism: 6, 6
- Inositol phosphate metabolism: 5, 4
- Ascorbate and aldarate metabolism: 5, 11
- Biosynthesis of unsaturated fatty acids: 5, 5
- Cyanoamino acid metabolism: 5, 8
- Sulfur metabolism: 5, 7
- C5-Branched dibasic acid metabolism: 5, 9
- Benzoate degradation: 5, 4
- Propanoate metabolism: 5, 9
- Glucosinolate biosynthesis: 4, 3
- Tyrosine metabolism: 4, 6
- Taurine and hypotaurine metabolism: 4, 6
- Streptomycin biosynthesis: 4, 4
- Dioxin degradation: 3, 3
- D-Alanine metabolism: 3, 7
- Sphingolipid metabolism: 3, 2
- Polycyclic aromatic hydrocarbon degradation: 3, 1
- Synthesis and degradation of ketone bodies: 2, 1
- Xylene degradation: 2, 2
- Novobiocin biosynthesis: 2, 2
- Arachidonic acid metabolism: 2, 1
- Chloroalkane and chloroalkene degradation: 2, 3
- Naphthalene degradation: 2, 3
- Zeatin biosynthesis: 2, 1
- Glycosphingolipid biosynthesis - ganglio series: 2, 1
- Retinol metabolism: 2, 2
- Glycosaminoglycan degradation: 2, 1
- Benzoxazinoid biosynthesis: 1, 1
- Butirosin and neomycin biosynthesis: 1, 1
- Tetracycline biosynthesis: 1, 4
- Aflatoxin biosynthesis: 1, 4
- Biosynthesis of ansamycins: 1, 4
- Phosphonate and phosphinate metabolism: 1, 1
- Ubiquinone and other terpenoid-quinone biosynthesis: 1, 0
- Isoquinoline alkaloid biosynthesis: 1, 0
- Tropane, piperidine and pyridine alkaloid biosynthesis: 1, 2
- beta-Alanine metabolism: 1, 0
- Fatty acid degradation: 1, 2

Biomass reaction BIOMASS_REACTION: glycine + L-tyrosine zwitterion + L-aspartate(1-) + L-lysinium(1+) + L-threonine zwitterion + L-isoleucine zwitterion + L-leucine zwitterion + L-valine zwitterion + L-argininium(1+) + L-asparagine zwitterion + glutamate(1-) + L-glutamine zwitterion + L-proline + L-histidine zwitterion + L-alanine zwitterion + L-serine + L-cysteine zwitterion + L-methionine zwitterion + L-phenylalanine + L-tryptophan zwitterion + AMP + GMP(3-) + CMP + UMP(2-) + dAMP + dGMP(2-) + dCMP(2-) + dTMP + glycogen + ATP => ADP + phosphate + biomass